One subsystem of AGORA2 Streptococcus agalactiae GB00864, a genome-scale metabolic model of Streptococcus agalactiae GB00864, version 2.01: 6 reactions and 5 genes.

- ATP + myo-inositol 1,3,4,6-tetrakisphosphate(8-) → ADP + proton + myo-inositol 1,3,4,5,6-pentakisphosphate(10-) in the cytosol. ATP:1D-Myo-Inositol-1, 3, 4, 6-Tetrakisphosphate 5-Phosphotransferase (EC 2.7.1.140), encoded by SAG0340_RS112640 or WP_000604245.1.
- Water + myo-inositol hexakisphosphate(12-) ⇌ myo-inositol 1,3,4,5,6-pentakisphosphate(10-) + hydrogenphosphate in the cytosol. myo-Inositol-hexakisphosphate 6-phosphohydrolase, encoded by SAG0340_RS118240.
- Water + 1D-myo-inositol 1-phosphate(2-) → myo-inositol + hydrogenphosphate in the cytosol. Myo-Inositol 1-Phosphatase (EC 3.1.3.25), encoded by SAG0340_RS111715.
- Water + 1D-myo-inositol 3-phosphate(2-) → myo-inositol + hydrogenphosphate in the cytosol. Myo-Inositol 3-Phosphatase (EC 3.1.3.25), encoded by SAG0340_RS111715.
- Water + 1D-myo-inositol 4-phosphate(2-) → myo-inositol + hydrogenphosphate in the cytosol. Myo-Inositol 4-Phosphatase (EC 3.1.3.25), encoded by SAG0340_RS111715.
- ATP + 1-phosphatidyl-1D-myo-inositol 4-phosphate(3-) ⇌ ADP + proton + phosphatidylinositol 4,5-bisphosphate in the cytosol. ATP:1-phosphatidyl-1D-myo-inositol-4-phosphate 5-phosphotransferase, encoded by QOR44_RS03075 [WP_001127193.1].

Genes: SAG0340_RS112640, WP_000604245.1, SAG0340_RS111715, SAG0340_RS118240, QOR44_RS03075

Subsystem: Inositol phosphate metabolism